AGORA2 Variovorax paradoxus NBRC 15149: Thiamine metabolism
Organism: Variovorax paradoxus NBRC 15149
9 reactions and 11 genes.

- 5-amino-1-(5-phospho-D-ribosyl)imidazole + H2O → 4-Amino-5-hydroxymethyl-2-methylpyrimidine + glycolaldehyde + 0.5 O2 + phosphate in the cytosol. 4-amino-5-hydroxymethyl-2-methylpyrimidine synthetase, encoded by VPA02S_RS30850. MetaNetX MNXR80464.
- 4-Amino-5-hydroxymethyl-2-methylpyrimidine + ATP → 4-Amino-2-methyl-5-phosphomethylpyrimidine + ADP + H+ in the cytosol. hydroxymethylpyrimidine kinase (ATP) (EC 2.7.1.49), encoded by VPA02S_RS00520 or VPA02S_RS30535. MetaNetX MNXR2985.
- 4-Amino-2-methyl-5-phosphomethylpyrimidine + ATP → 2-Methyl-4-amino-5-hydroxymethylpyrimidine diphosphate + ADP in the cytosol. phosphomethylpyrimidine kinase (EC 2.7.4.7), encoded by VPA02S_RS00520 or VPA02S_RS30535. MetaNetX MNXR69768.
- 2-Methyl-4-amino-5-hydroxymethylpyrimidine diphosphate + 4-Methyl-5-(2-phosphoethyl)-thiazole + H+ → Diphosphate + Thiamin monophosphate in the cytosol. thiamine-phosphate diphosphorylase (EC 2.5.1.3), encoded by VPA02S_RS00540. MetaNetX MNXR55960.
- ATP + Thiamin monophosphate → ADP + Thiamine diphosphate in the cytosol. thiamine-phosphate kinase (EC 2.7.4.16), encoded by VPA02S_RS09850.
- 5-amino-1-(5-phospho-D-ribosyl)imidazole + H2O + NAD+ → 4-Amino-2-methyl-5-phosphomethylpyrimidine + 2 Formate + 3 H+ + NADH in the cytosol. 4-amino-2-methyl-5-phosphomethylpyrimidine synthetase, no gene assigned. MetaNetX MNXR68362.
- Glycine + O2 → Hydrogen peroxide + Iminoglycine in the cytosol. Glycine oxidase (EC 1.4.3.19), encoded by VPA02S_RS00525. MetaNetX MNXR94114.
- Glycine + H2O + O2 → glyoxylate + Hydrogen peroxide + Ammonium in the cytosol. Glycine oxidase (EC 1.4.3.19, 1.4.3.3), encoded by VPA02S_RS00525.
- ATP + L-cysteine + 1-deoxy-D-xylulose 5-phosphate + L-tyrosine → 4-Hydroxy-benzyl alcohol + 4-Methyl-5-(2-phosphoethyl)-thiazole + L-alanine + AMP + CO2 + H2O + H+ + Diphosphate in the cytosol. thiazole phosphate synthesis, encoded by VPA02S_RS00530 and unknown gene and VPA02S_RS22755 and VPA02S_RS00535 and (VPA02S_RS03000 or VPA02S_RS23655) and unknown gene. MetaNetX MNXR69971.